One subsystem of AGORA2 Streptococcus agalactiae GB00640, a genome-scale metabolic model of Streptococcus agalactiae GB00640, version 2.01: 5 reactions and 10 genes.

reaction | equation | compartment | EC | gene rule | PMID
S-Alkyl-L-cysteine S-oxide alkyl-sulfenate-lyase | S-Alkyl-L-cysteine S-oxide <=> 2-aminoacrylic acid + Alkyl sulfenate | cytosol | - | SAG0334_RS118000 or WP_000568323.1 | -
thiol-containing-reductant:hydroperoxide oxidoreductase | 2 Aryl thiol + Hydroperoxide <=> H2O + alcohol + Oxidized thiol-containing reductant (R-S-S-R) | cytosol | - | ahpC [WP_000060538.1] | -
2-mercaptoethanesulfonate,acetoacetate:NADP+ oxidoreductase | Acetoacetate + Coenzyme M + NADP+ <=> CO2 + NADPH + 2-(2-Oxopropylthio)ethanesulfonate | cytosol | - | WP_000272353.1 | -
Thioredoxin reductase (EC 1.8.1.9) | H+ + NADPH + Oxidized thioredoxin <=> NADP+ + Reduced thioredoxin | cytosol | 1.8.1.9 | SAG0334_RS116290 or SAG0334_RS120125 | -
Thiosulfate thiol sulfurtransferase | 2 Reduced glutathione + thiosulfate(2-) <=> Oxidized glutathione + Hydrogen sulfide + Sulfite | cytosol | - | WP_000173348.1 or SAG0334_RS113290 or WP_000639605.1 or WP_000863500.1 | -

Genes: SAG0334_RS118000, WP_000568323.1, ahpC, WP_000272353.1, SAG0334_RS116290, SAG0334_RS120125, WP_000173348.1, SAG0334_RS113290, WP_000639605.1, WP_000863500.1

Subsystem: Sulfur metabolism